# 2-Acyl-sn-glycero-3-phosphoethanolamine (N-C14:0) metabolism (SMP0680564)

Organism: Brucella abortus
Category: Metabolite Pathway / Metabolic
Propagated by homology from SMP0653515

## Description
The metabolism of 1-Acyl-sn-glycero-3-phosphoethanolamine compounds represents a tightly coordinated sequence of biosynthetic and degradative processes that connect lipid metabolism with central carbon pathways such as glycolysis. The pathway typically begins with the formation of glycerol 3-phosphate, generated through the NADPH-dependent reduction of dihydroxyacetone phosphate (DHAP) by glycerol-3-phosphate dehydrogenase, linking the lipid pathway to glycolytic intermediates. This glycerol 3-phosphate then serves as a foundational scaffold for phospholipid biosynthesis. In the first acylation step, glycerol-3-phosphate acyltransferase transfers an acyl group from a corresponding acyl-CoA (such as lauroyl-, myristoyl-, or palmitoyl-CoA) to the sn-1 position, producing a lysophosphatidic acid (LysoPA) species. A second acyl chain, typically unsaturated, is added at the sn-2 position by 1-acylglycerol-3-phosphate O-acyltransferase, forming a fully acylated phosphatidic acid (PA). This PA is then activated by CDP-diglyceride synthetase using cytidine triphosphate (CTP) to yield CDP-diacylglycerol (CDP-DG), a key intermediate in the biosynthesis of phospholipids. Through the action of phosphatidylserine synthase, L-serine is incorporated to form phosphatidylserine (PS), which is subsequently decarboxylated by phosphatidylserine decarboxylase to produce phosphatidylethanolamine (PE). This PE can then undergo N-acylation of its ethanolamine headgroup, catalyzed by phospholipase A1, which transfers an additional acyl group (often saturated) from an acyl-CoA to form 1-Acyl-sn-glycero-3-phosphoethanolamine (N-acyl-PE). At this point, the N-acyl-PE molecule may function as a membrane-associated signaling or structural lipid. However, it can also be routed back into central metabolism. Glycerophosphoryl diester phosphodiesterase hydrolyzes the compound to yield 1-acyl-sn-glycerol 3-phosphate, ethanolamine, and a proton. The liberated ethanolamine is further catabolized by ethanolamine ammonia-lyase, which converts it into acetaldehyde and ammonia. Acetaldehyde is then oxidized by acetaldehyde dehydrogenase in the presence of NAD⁺ and Coenzyme A to form acetyl-CoA, a core metabolic intermediate that feeds directly into the TCA cycle or glycolysis via the acetyl-CoA.